Cardiolipin Biosynthesis CL(20:4(5Z,8Z,11Z,14Z)/18:2(9Z,12Z)/20:5(5Z,8Z,11Z,14Z,17Z)/20:5(5Z,8Z,11Z,14Z,17Z)) (SMP0243003)

Organism: Homo sapiens
Category: Metabolite Pathway / Metabolic

Description:
Cardiolipin (CL) is an important component of the inner mitochondrial membrane where it constitutes about 20% of the total lipid composition. It is essential for the optimal function of numerous enzymes that are involved in mitochondrial energy metabolism (Wikipedia). Cardiolipin biosynthesis occurs mainly in the mitochondria, but there also exists an alternative synthesis route for CDP-diacylglycerol that takes place in the endoplasmic reticulum. This second route may supplement this pathway. All membrane-localized enzymes are coloured dark green in the image. First, dihydroxyacetone phosphate (or glycerone phosphate) from glycolysis is used by the cytosolic enzyme glycerol-3-phosphate dehydrogenase [NAD(+)] to synthesize sn-glycerol 3-phosphate. Second, the mitochondrial outer membrane enzyme glycerol-3-phosphate acyltransferase esterifies an acyl-group to the sn-1 position of sn-glycerol 3-phosphate to form 1-acyl-sn-glycerol 3-phosphate (lysophosphatidic acid or LPA). Third, the enzyme 1-acyl-sn-glycerol-3-phosphate acyltransferase converts LPA into phosphatidic acid (PA or 1,2-diacyl-sn-glycerol 3-phosphate) by esterifying an acyl-group to the sn-2 position of the glycerol backbone. PA is then transferred to the inner mitochondrial membrane to continue cardiolipin synthesis. Fourth, magnesium-dependent phosphatidate cytidylyltransferase catalyzes the conversion of PA into CDP-diacylglycerol. Fifth, CDP-diacylglycerol--glycerol-3-phosphate 3-phosphatidyltransferase synthesizes phosphatidylglycerophosphate (PGP). Sixth, phosphatidylglycerophosphatase and protein-tyrosine phosphatase dephosphorylates PGP to form phosphatidylglycerol (PG). Last, cardiolipin synthase catalyzes the synthesis of cardiolipin by transferring a phosphatidyl group from a second CDP-diacylglycerol to PG. It requires a divalent metal cation cofactor.

Reactions among these elements:
1. Dihydroxyacetone phosphate + NADH => Glycerol 3-phosphate + NAD; catalysed by Glycerol-3-phosphate dehydrogenase [NAD(+)], cytoplasmic (GPD1)
2. Arachidonyl-CoA + Glycerol 3-phosphate => Coenzyme A + LysoPA(20:4(5Z,8Z,11Z,14Z)/0:0); catalysed by Glycerol-3-phosphate acyltransferase (GPAM)
3. LysoPA(20:4(5Z,8Z,11Z,14Z)/0:0) + Linoleoyl-CoA => PA(20:4(5Z,8Z,11Z,14Z)/18:2(9Z,12Z)) + Coenzyme A; catalysed by 1-Acyl-sn-glycerol-3-phosphate acyltransferase epsilon (AGPAT5)
4. Cytidine triphosphate + PA(20:4(5Z,8Z,11Z,14Z)/18:2(9Z,12Z)) => Pyrophosphate + CDP-DG(20:4(5Z,8Z,11Z,14Z)/18:2(9Z,12Z)); catalysed by Phosphatidate cytidylyltransferase 2 (CDS2)
5. CDP-DG(20:4(5Z,8Z,11Z,14Z)/18:2(9Z,12Z)) + Glycerol 3-phosphate => PGP(20:4(5Z,8Z,11Z,14Z)/18:2(9Z,12Z)) + Cytidine monophosphate; catalysed by CDP-diacylglycerol--glycerol-3-phosphate 3-phosphatidyltransferase, mitochondrial (PGS1)

Proteins:
Glycerol-3-phosphate dehydrogenase [NAD(+)], cytoplasmic (GPD1, P21695); 1-Acyl-sn-glycerol-3-phosphate acyltransferase epsilon (AGPAT5, Q9NUQ2); Phosphatidate cytidylyltransferase 2 (CDS2, O95674); CDP-diacylglycerol--glycerol-3-phosphate 3-phosphatidyltransferase, mitochondrial (PGS1, Q32NB8); Phosphatidylglycerophosphatase and protein-tyrosine phosphatase 1 (PTPMT1, Q8WUK0); Cardiolipin synthase (CRLS1, Q9UJA2); Glycerol-3-phosphate acyltransferase

Genes in the diagram:
GPAM

Metabolites:
Arachidonyl-CoA; CDP-DG(20:4(5Z,8Z,11Z,14Z)/18:2(9Z,12Z)); CDP-DG(20:5(5Z,8Z,11Z,14Z,17Z)/20:5(5Z,8Z,11Z,14Z,17Z)); Coenzyme A; Cytidine monophosphate; Cytidine triphosphate; Dihydroxyacetone phosphate; Glycerol 3-phosphate; Hydrogen Ion; Linoleoyl-CoA; LysoPA(20:4(5Z,8Z,11Z,14Z)/0:0); NAD; NADH; PA(20:4(5Z,8Z,11Z,14Z)/18:2(9Z,12Z)); PG(16:0/16:0); PGP(20:4(5Z,8Z,11Z,14Z)/18:2(9Z,12Z)); Phosphate; Pyrophosphate; Water

References:
PMID 16678169, PMID 21173190, PMID 22409430, PMID 18238778, PMID 24549054, PMID 7772607, PMID 14702039, PMID 17974005